Valine, leucine, and isoleucine metabolism in Methanosarcina acetivorans C2A
Subsystem of M_acetivorans_iMB745 (ankueken/concordant_complexes), a genome-scale metabolic model of Methanosarcina acetivorans C2A. It holds 13 reactions and 16 genes.
The model file names no subsystems; reactions are grouped by the subsystem or pathway that their identifiers have in BiGG, VMH, KEGG or MetaCyc, so a group may be only a fragment of its pathway.

- H+ + 2 Pyruvate → alac-S + CO2 in the cytoplasm. Acetolactate synthase (EC 2.2.1.6), encoded by (MA_RS07040 [MA1354] or MA_RS10205 [MA1958] or MA_RS19755 [MA3792]) and (ilvN [MA3791] or MA_RS20105 [MA3854]).
- (R)-2,3-Dihydroxy-3-methylbutanoate + NADP+ ⇌ alac-S + H+ + NADPH in the cytoplasm. Ketol-acid reductoisomerase (2,3-dihydroxy-3-methylbutanoate) (EC 1.1.1.383, 1.1.1.86), encoded by ilvC [MA3790].
- (R)-2,3-Dihydroxy-3-methylbutanoate → 3-Methyl-2-oxobutanoate + H2O in the cytoplasm. Dihydroxy-acid dehydratase (2,3-dihydroxy-3-methylbutanoate) (EC 4.2.1.9), encoded by ilvD [MA1802] or ilvD [MA3373].
- 3-Methyl-2-oxobutanoate + Acetyl-CoA + H2O → 3-Carboxy-3-hydroxy-4-methylpentanoate + CoA + H+ in the cytoplasm. 2-isopropylmalate synthase (EC 2.3.3.13), encoded by MA_RS24085 [MA4615].
- 2-Isopropylmaleate + H2O ⇌ 3-Carboxy-3-hydroxy-4-methylpentanoate in the cytoplasm. 2-isopropylmalate hydratase (EC 4.2.1.33), encoded by (MA_RS01085 [MA0202] or hacB [MA1223]) and (MA_RS07220 [MA1393] or MA_RS03385 [MA0642] or MA_RS23075 [MA4415]).
- 2-Oxoglutarate + val-L ⇌ 3-Methyl-2-oxobutanoate + glu-L in the cytoplasm. Valine transaminase (EC 2.6.1.42, 2.6.1.6), encoded by ilvE [MA4349].
- 2-Oxoglutarate + ile-L ⇌ (S)-3-Methyl-2-oxopentanoate + glu-L in the cytoplasm. Isoleucine transaminase (EC 2.6.1.42), encoded by ilvE [MA4349].
- 2-Oxoglutarate + leu-L ⇌ 4-Methyl-2-oxopentanoate + glu-L in the cytoplasm. Leucine transaminase (EC 2.6.1.42, 2.6.1.6, 2.6.1.67), encoded by ilvE [MA4349].
- 3-Carboxy-2-hydroxy-4-methylpentanoate + NAD+ ⇌ 3-Carboxy-4-methyl-2-oxopentanoate + H+ + NADH in the cytoplasm. 3-isopropylmalate dehydrogenase (EC 1.1.1.85), encoded by MA_RS01080 [MA0201] or MA_RS19530 [MA3748].
- 3-Carboxy-4-methyl-2-oxopentanoate + H+ → 4-Methyl-2-oxopentanoate + CO2 in the cytoplasm. 2-Oxo-4-methyl-3-carboxypentanoate decarboxylation (EC 1.1.1.85), no gene assigned.
- 3-Carboxy-2-hydroxy-4-methylpentanoate ⇌ 2-Isopropylmaleate + H2O in the cytoplasm. 3-isopropylmalate dehydratase (EC 4.2.1.33), encoded by (MA_RS01085 [MA0202] or hacB [MA1223]) and (MA_RS07220 [MA1393] or MA_RS03385 [MA0642] or MA_RS23075 [MA4415]).
- (S)-2-Aceto-2-hydroxybutanoate + H+ + NADPH ⇌ (R)-2,3-Dihydroxy-3-methylpentanoate + NADP+ in the cytoplasm. Ketol-acid reductoisomerase (2-Acetolactate) (EC 1.1.1.86), encoded by ilvC [MA3790].
- (R)-2,3-Dihydroxy-3-methylpentanoate → (S)-3-Methyl-2-oxopentanoate + H2O in the cytoplasm. Dihydroxy-acid dehydratase (2,3-dihydroxy-3-methylpentanoate) (EC 4.2.1.9), encoded by ilvD [MA1802] or ilvD [MA3373].

Genes: MA_RS07040, MA_RS10205, MA_RS19755, ilvN, MA_RS20105, ilvD, ilvE, MA_RS01080, MA_RS19530, MA_RS01085, hacB, MA_RS07220, MA_RS03385, MA_RS23075, MA_RS24085, ilvC